Transport, periplasmatic in Escherichia coli KTE223 (part 4 of 6)
Subsystem of AGORA2 Escherichia coli KTE223, a genome-scale metabolic model of Escherichia coli KTE223, version 2.01. It holds 1137 reactions.

- Glycerol 3-phosphate [periplasm] + H+ [periplasm] -> Glycerol 3-phosphate [cytosol] + H+ [cytosol]. glycerol-3-phosphate transport in via proton symport irreversible, periplasmatic, no gene assigned.
- glycolate [extracellular space] <-> glycolate [periplasm]. glycolate diffusion extracellular to periplasm, no gene assigned.
- glycolate [periplasm] + H+ [periplasm] <-> glycolate [cytosol] + H+ [cytosol]. glycolate transport via proton symport, reversible, periplasmatic, no gene assigned.
- Gly-Cys [extracellular space] <-> Gly-Cys [periplasm]. Gly-Cys diffusion extracellular to periplasm, no gene assigned.
- ATP [cytosol] + Gly-Cys [periplasm] + H2O [cytosol] -> ADP [cytosol] + Gly-Cys [cytosol] + H+ [cytosol] + phosphate [cytosol]. Gly-Cys ABC transporter, periplasmatic, no gene assigned.
- Glycerol [extracellular space] <-> Glycerol [periplasm]. Glycerol diffusion extracellular to periplasm, no gene assigned.
- Glycerol [cytosol] <-> Glycerol [periplasm]. Glycerol Transport via Channel, periplasmatic, no gene assigned.
- Glycyl-L-glutamine [extracellular space] <-> Glycyl-L-glutamine [periplasm]. Glycyl-L-glutamine diffusion extracellular to periplasm, no gene assigned.
- ATP [cytosol] + Glycyl-L-glutamine [periplasm] + H2O [cytosol] -> ADP [cytosol] + Glycyl-L-glutamine [cytosol] + H+ [cytosol] + phosphate [cytosol]. Glycyl-L-glutamine transport via ABC system, periplasmatic, no gene assigned.
- Glycyl-L-glutamate [extracellular space] <-> Glycyl-L-glutamate [periplasm]. Glycyl-L-glutamate diffusion extracellular to periplasm, no gene assigned.
- ATP [cytosol] + Glycyl-L-glutamate [periplasm] + H2O [cytosol] -> ADP [cytosol] + Glycyl-L-glutamate [cytosol] + H+ [cytosol] + phosphate [cytosol]. Glycyl-L-glutamate transport via ABC system, periplasmatic, no gene assigned.
- Glycylleucine [extracellular space] <-> Glycylleucine [periplasm]. Glycylleucine diffusion extracellular to periplasm, no gene assigned.
- Glycylleucine [periplasm] + H+ [periplasm] -> Glycylleucine [cytosol] + H+ [cytosol]. Transport of Glycylleucine by the Apical Pept1 Amino Acid Transporters, periplasmatic, no gene assigned.
- Glycyl-L-methionine [extracellular space] <-> Glycyl-L-methionine [periplasm]. Glycyl-L-methionine diffusion extracellular to periplasm, no gene assigned.
- ATP [cytosol] + Glycyl-L-methionine [periplasm] + H2O [cytosol] -> ADP [cytosol] + Glycyl-L-methionine [cytosol] + H+ [cytosol] + phosphate [cytosol]. Glycyl-L-methionine transport via ABC system, periplasmatic, no gene assigned.
- Glycylphenylalanine [extracellular space] <-> Glycylphenylalanine [periplasm]. Glycylphenylalanine diffusion extracellular to periplasm, no gene assigned.
- ATP [cytosol] + Glycylphenylalanine [periplasm] + H2O [cytosol] -> ADP [cytosol] + Glycylphenylalanine [cytosol] + H+ [cytosol] + phosphate [cytosol]. Glycyl-L-phenylalanine transport via ABC system, periplasmatic, no gene assigned.
- Glycylproline [extracellular space] <-> Glycylproline [periplasm]. Glycylproline diffusion extracellular to periplasm, no gene assigned.
- ATP [cytosol] + Glycylproline [periplasm] + H2O [cytosol] -> ADP [cytosol] + Glycylproline [cytosol] + H+ [cytosol] + phosphate [cytosol]. Glycyl-L-proline transport via ABC system, periplasmatic, no gene assigned.
- Glycyl-L-tyrosine [extracellular space] <-> Glycyl-L-tyrosine [periplasm]. Glycyl-L-tyrosine diffusion extracellular to periplasm, no gene assigned.
- ATP [cytosol] + Glycyl-L-tyrosine [periplasm] + H2O [cytosol] -> ADP [cytosol] + Glycyl-L-tyrosine [cytosol] + H+ [cytosol] + phosphate [cytosol]. Glycyl-L-tyrosine transport via ABC system, periplasmatic, no gene assigned.
- Glycine [extracellular space] <-> Glycine [periplasm]. Glycine diffusion extracellular to periplasm, no gene assigned.
- Glycine [periplasm] + H+ [periplasm] <-> Glycine [cytosol] + H+ [cytosol]. Glycine Reversible Transport via Proton Symport, periplasmatic, no gene assigned.
- Gemfibrozil 1-O-Beta-Glucuronide [extracellular space] <-> Gemfibrozil 1-O-Beta-Glucuronide [periplasm]. Gemfibrozil 1-O-Beta-Glucuronide diffusion extracellular to periplasm, no gene assigned.
- Gemfibrozil 1-O-Beta-Glucuronide [periplasm] + H+ [periplasm] -> Gemfibrozil 1-O-Beta-Glucuronide [cytosol] + H+ [cytosol]. Glucuronate transport in via proton symport Gemfibrozil 1-O-Beta-Glucuronide, periplasmatic, no gene assigned.
- M3 Glucuronide [extracellular space] <-> M3 Glucuronide [periplasm]. M3 Glucuronide diffusion extracellular to periplasm, no gene assigned.
- M3 Glucuronide [periplasm] + H+ [periplasm] -> M3 Glucuronide [cytosol] + H+ [cytosol]. Glucuronate transport in via proton symport M3 Glucuronide, periplasmatic, no gene assigned.
- Gemfibrozil M3 (Benzoic Acid Metabolite) [cytosol] -> Gemfibrozil M3 (Benzoic Acid Metabolite) [periplasm]. beta-glucuronidase reaction product export Gemfibrozil M3 (Benzoic Acid Metabolite), periplasmatic, no gene assigned.
- Gemfibrozil M3 (Benzoic Acid Metabolite) [extracellular space] <-> Gemfibrozil M3 (Benzoic Acid Metabolite) [periplasm]. Gemfibrozil M3 (Benzoic Acid Metabolite) diffusion extracellular to periplasm, no gene assigned.
- M2 Glucuronide [extracellular space] <-> M2 Glucuronide [periplasm]. M2 Glucuronide diffusion extracellular to periplasm, no gene assigned.
- M2 Glucuronide [periplasm] + H+ [periplasm] -> M2 Glucuronide [cytosol] + H+ [cytosol]. Glucuronate transport in via proton symport M2 Glucuronide, periplasmatic, no gene assigned.
- Gemfibrozil M2 (Benzyl Alcohol Metabolite) [cytosol] -> Gemfibrozil M2 (Benzyl Alcohol Metabolite) [periplasm]. beta-glucuronidase reaction product export Gemfibrozil M2 (Benzyl Alcohol Metabolite), periplasmatic, no gene assigned.
- Gemfibrozil M2 (Benzyl Alcohol Metabolite) [extracellular space] <-> Gemfibrozil M2 (Benzyl Alcohol Metabolite) [periplasm]. Gemfibrozil M2 (Benzyl Alcohol Metabolite) diffusion extracellular to periplasm, no gene assigned.
- M1 Glucuronide [extracellular space] <-> M1 Glucuronide [periplasm]. M1 Glucuronide diffusion extracellular to periplasm, no gene assigned.
- M1 Glucuronide [periplasm] + H+ [periplasm] -> M1 Glucuronide [cytosol] + H+ [cytosol]. Glucuronate transport in via proton symport M1 Glucuronide, periplasmatic, no gene assigned.
- Gemfibrozil M1 (4-Ring Hydroxylated Metabolite) [cytosol] -> Gemfibrozil M1 (4-Ring Hydroxylated Metabolite) [periplasm]. beta-glucuronidase reaction product export Gemfibrozil M1 (4-Ring Hydroxylated Metabolite), periplasmatic, no gene assigned.
- Gemfibrozil M1 (4-Ring Hydroxylated Metabolite) [extracellular space] <-> Gemfibrozil M1 (4-Ring Hydroxylated Metabolite) [periplasm]. Gemfibrozil M1 (4-Ring Hydroxylated Metabolite) diffusion extracellular to periplasm, no gene assigned.
- Gemfibrozil [cytosol] -> Gemfibrozil [periplasm]. beta-glucuronidase reaction product export Gemfibrozil, periplasmatic, no gene assigned.
- Gemfibrozil [extracellular space] <-> Gemfibrozil [periplasm]. Gemfibrozil diffusion extracellular to periplasm, no gene assigned.
- Guanosine [extracellular space] <-> Guanosine [periplasm]. Guanosine diffusion extracellular to periplasm, no gene assigned.
- Guanosine [periplasm] + H+ [periplasm] <-> Guanosine [cytosol] + H+ [cytosol]. Guanosine Transport in via Proton Symport Reversible, periplasmatic, no gene assigned.
- glucuronide-thiomethyl-acetaminophen conjugate [extracellular space] <-> glucuronide-thiomethyl-acetaminophen conjugate [periplasm]. glucuronide-thiomethyl-acetaminophen conjugate diffusion extracellular to periplasm, no gene assigned.
- glucuronide-thiomethyl-acetaminophen conjugate [periplasm] + H+ [periplasm] -> glucuronide-thiomethyl-acetaminophen conjugate [cytosol] + H+ [cytosol]. Glucuronate transport in via proton symport glucuronide-thiomethyl-acetaminophen conjugate, periplasmatic, no gene assigned.
- H2O [extracellular space] <-> H2O [periplasm]. Water diffusion extracellular to periplasm, no gene assigned.
- H2O [periplasm] <-> H2O [cytosol]. H2O Transport via Diffusion, periplasmatic, no gene assigned.
- Hydrogen [cytosol] <-> Hydrogen [periplasm]. hydrogen transport, periplasmatic, no gene assigned.
- Hydrogen [extracellular space] <-> Hydrogen [periplasm]. Hydrogen diffusion extracellular to periplasm, no gene assigned.
- Hexadecanoate (n-C16:0) [extracellular space] <-> Hexadecanoate (n-C16:0) [periplasm]. Hexadecanoate (n-C16:0) diffusion extracellular to periplasm, no gene assigned.
- H+ [periplasm] + Hexadecanoate (n-C16:0) [periplasm] -> H+ [cytosol] + Hexadecanoate (n-C16:0) [cytosol]. Hexadecanoate transport via proton symport, periplasmatic, no gene assigned.
- hexanesulfonate [extracellular space] <-> hexanesulfonate [periplasm]. hexanesulfonate diffusion extracellular to periplasm, no gene assigned.
- ATP [cytosol] + H2O [cytosol] + hexanesulfonate [periplasm] -> ADP [cytosol] + H+ [cytosol] + hexanesulfonate [cytosol] + phosphate [cytosol]. hexanesulfonate transport via ABC system, periplasmatic, no gene assigned.
- ATP [cytosol] + H2O [cytosol] + Hg2+ [cytosol] -> ADP [cytosol] + H+ [cytosol] + Hg2+ [periplasm] + phosphate [cytosol]. Mercury (Hg+2) ABC transporter, periplasmatic, no gene assigned.
- Hg2+ [extracellular space] <-> Hg2+ [periplasm]. Hg2+ diffusion extracellular to periplasm, no gene assigned.
- L-histidine [extracellular space] <-> L-histidine [periplasm]. L-histidine diffusion extracellular to periplasm, no gene assigned.
- L-histidine [cytosol] <-> L-histidine [periplasm]. Transport of L-Histidine by Y+ Transporter, periplasmatic, no gene assigned.
- ATP [cytosol] + H2O [cytosol] + L-histidine [periplasm] -> ADP [cytosol] + H+ [cytosol] + L-histidine [cytosol] + phosphate [cytosol]. L-histidine transport via ABC system, periplasmatic (EC 3.6.3.21), no gene assigned.
- H+ [periplasm] + L-histidine [periplasm] -> H+ [cytosol] + L-histidine [cytosol]. L histidine transport in via proton symport, periplasmatic, no gene assigned.
- Hesperetin 3,7-Diglucuronide [extracellular space] <-> Hesperetin 3,7-Diglucuronide [periplasm]. Hesperetin 3,7-Diglucuronide diffusion extracellular to periplasm, no gene assigned.
- H+ [periplasm] + Hesperetin 3,7-Diglucuronide [periplasm] -> H+ [cytosol] + Hesperetin 3,7-Diglucuronide [cytosol]. Glucuronate transport in via proton symport Hesperetin 3 7-Diglucuronide, periplasmatic, no gene assigned.
- Hesperetin 3-O-Glucuronide 7-Sulfate [extracellular space] <-> Hesperetin 3-O-Glucuronide 7-Sulfate [periplasm]. Hesperetin 3-O-Glucuronide 7-Sulfate diffusion extracellular to periplasm, no gene assigned.
- H+ [periplasm] + Hesperetin 3-O-Glucuronide 7-Sulfate [periplasm] -> H+ [cytosol] + Hesperetin 3-O-Glucuronide 7-Sulfate [cytosol]. Glucuronate transport in via proton symport Hesperetin 3-O-Glucuronide 7-Sulfate, periplasmatic, no gene assigned.
- Hesperetin 3-O-Glucuronide (Aglycone Of Hesperidin) [extracellular space] <-> Hesperetin 3-O-Glucuronide (Aglycone Of Hesperidin) [periplasm]. Hesperetin 3-O-Glucuronide (Aglycone Of Hesperidin) diffusion extracellular to periplasm, no gene assigned.
- H+ [periplasm] + Hesperetin 3-O-Glucuronide (Aglycone Of Hesperidin) [periplasm] -> H+ [cytosol] + Hesperetin 3-O-Glucuronide (Aglycone Of Hesperidin) [cytosol]. Glucuronate transport in via proton symport Hesperetin 3-O-Glucuronide (Aglycone Of Hesperidin), periplasmatic, no gene assigned.
- Hesperetin 3-O-Glucuronide (Aglycone Of Hesperidin) [cytosol] -> Hesperetin 3-O-Glucuronide (Aglycone Of Hesperidin) [periplasm]. beta-glucuronidase reaction product export Hesperetin 3-O-Glucuronide (Aglycone Of Hesperidin), periplasmatic, no gene assigned.
- Hesperetin 3-O-Sulfate [cytosol] -> Hesperetin 3-O-Sulfate [periplasm]. beta-glucuronidase reaction product export Hesperetin 3-O-Sulfate, periplasmatic, no gene assigned.
- Hesperetin 3-O-Sulfate [extracellular space] <-> Hesperetin 3-O-Sulfate [periplasm]. Hesperetin 3-O-Sulfate diffusion extracellular to periplasm, no gene assigned.
- Hesperetin 7-O-Glucuronide 3-Sulfate [extracellular space] <-> Hesperetin 7-O-Glucuronide 3-Sulfate [periplasm]. Hesperetin 7-O-Glucuronide 3-Sulfate diffusion extracellular to periplasm, no gene assigned.
- H+ [periplasm] + Hesperetin 7-O-Glucuronide 3-Sulfate [periplasm] -> H+ [cytosol] + Hesperetin 7-O-Glucuronide 3-Sulfate [cytosol]. Glucuronate transport in via proton symport Hesperetin 7-O-Glucuronide 3-Sulfate, periplasmatic, no gene assigned.
- Hesperetin 7-O-Glucuronide (Aglycone Of Hesperidin) [extracellular space] <-> Hesperetin 7-O-Glucuronide (Aglycone Of Hesperidin) [periplasm]. Hesperetin 7-O-Glucuronide (Aglycone Of Hesperidin) diffusion extracellular to periplasm, no gene assigned.
- H+ [periplasm] + Hesperetin 7-O-Glucuronide (Aglycone Of Hesperidin) [periplasm] -> H+ [cytosol] + Hesperetin 7-O-Glucuronide (Aglycone Of Hesperidin) [cytosol]. Glucuronate transport in via proton symport Hesperetin 7-O-Glucuronide (Aglycone Of Hesperidin), periplasmatic, no gene assigned.
- Hesperetin 7-O-Glucuronide (Aglycone Of Hesperidin) [cytosol] -> Hesperetin 7-O-Glucuronide (Aglycone Of Hesperidin) [periplasm]. beta-glucuronidase reaction product export Hesperetin 7-O-Glucuronide (Aglycone Of Hesperidin), periplasmatic, no gene assigned.
- Hesperetin 7-O-Sulfate [cytosol] -> Hesperetin 7-O-Sulfate [periplasm]. beta-glucuronidase reaction product export Hesperetin 7-O-Sulfate, periplasmatic, no gene assigned.
- Hesperetin 7-O-Sulfate [extracellular space] <-> Hesperetin 7-O-Sulfate [periplasm]. Hesperetin 7-O-Sulfate diffusion extracellular to periplasm, no gene assigned.
- Hesperetin [cytosol] -> Hesperetin [periplasm]. beta-glucuronidase reaction product export Hesperetin, periplasmatic, no gene assigned.
- Hesperetin [extracellular space] <-> Hesperetin [periplasm]. Hesperetin diffusion extracellular to periplasm, no gene assigned.
- Hypoxanthine [extracellular space] <-> Hypoxanthine [periplasm]. Hypoxanthine diffusion extracellular to periplasm, no gene assigned.
- Hypoxanthine [periplasm] -> Hypoxanthine [cytosol]. Hypoxanthine transport irreversible, periplasmatic, no gene assigned.
- H+ [extracellular space] <-> H+ [periplasm]. proton diffusion extracellular to periplasm, no gene assigned.
- ibuprofen acyl glucuronide [extracellular space] <-> ibuprofen acyl glucuronide [periplasm]. ibuprofen acyl glucuronide diffusion extracellular to periplasm, no gene assigned.
- H+ [periplasm] + ibuprofen acyl glucuronide [periplasm] -> H+ [cytosol] + ibuprofen acyl glucuronide [cytosol]. Glucuronate transport in via proton symport ibuprofen acyl glucuronide, periplasmatic, no gene assigned.
- ibuprofen-S [cytosol] -> ibuprofen-S [periplasm]. beta-glucuronidase reaction product export ibuprofen-S, periplasmatic, no gene assigned.
- ibuprofen-S [extracellular space] <-> ibuprofen-S [periplasm]. ibuprofen-S diffusion extracellular to periplasm, no gene assigned.
- L-Idonate [extracellular space] <-> L-Idonate [periplasm]. L-Idonate diffusion extracellular to periplasm, no gene assigned.
- H+ [periplasm] + L-Idonate [periplasm] <-> H+ [cytosol] + L-Idonate [cytosol]. L-idonate transport via proton symport, reversible, periplasmatic (EC 3.6.3), no gene assigned.
- L-isoleucine [extracellular space] <-> L-isoleucine [periplasm]. L-isoleucine diffusion extracellular to periplasm, no gene assigned.
- ATP [cytosol] + H2O [cytosol] + L-isoleucine [periplasm] -> ADP [cytosol] + H+ [cytosol] + L-isoleucine [cytosol] + phosphate [cytosol]. L-isoleucine transport via ABC system, periplasmatic, no gene assigned.
- H+ [periplasm] + L-isoleucine [periplasm] <-> H+ [cytosol] + L-isoleucine [cytosol]. L-isoleucine reversible transport via proton symport, periplasmatic, no gene assigned.
- Indomethacin Glucuronide [extracellular space] <-> Indomethacin Glucuronide [periplasm]. Indomethacin Glucuronide diffusion extracellular to periplasm, no gene assigned.
- H+ [periplasm] + Indomethacin Glucuronide [periplasm] -> H+ [cytosol] + Indomethacin Glucuronide [cytosol]. Glucuronate transport in via proton symport Indomethacin Glucuronide, periplasmatic, no gene assigned.
- Indomethacin [cytosol] -> Indomethacin [periplasm]. beta-glucuronidase reaction product export Indomethacin, periplasmatic, no gene assigned.
- Indomethacin [extracellular space] <-> Indomethacin [periplasm]. Indomethacin diffusion extracellular to periplasm, no gene assigned.
- indole-3-acetate [extracellular space] <-> indole-3-acetate [periplasm]. indole-3-acetate diffusion extracellular to periplasm, no gene assigned.
- H+ [periplasm] + indole-3-acetate [periplasm] <-> H+ [cytosol] + indole-3-acetate [cytosol]. Indole-3-acetate transport in via proton symport reversible, periplasmatic, no gene assigned.
- Indole [extracellular space] <-> Indole [periplasm]. Indole diffusion extracellular to periplasm, no gene assigned.
- H+ [periplasm] + Indole [periplasm] <-> H+ [cytosol] + Indole [cytosol]. Indole transport via proton symport, reversible, periplasmatic, no gene assigned.
- Inosine [extracellular space] <-> Inosine [periplasm]. Inosine diffusion extracellular to periplasm, no gene assigned.
- H+ [periplasm] + Inosine [periplasm] <-> H+ [cytosol] + Inosine [cytosol]. Inosine Transport in via Proton Symport, Reversible, periplasmatic, no gene assigned.
- Indanyl Glucuronide M1 [extracellular space] <-> Indanyl Glucuronide M1 [periplasm]. Indanyl Glucuronide M1 diffusion extracellular to periplasm, no gene assigned.
- H+ [periplasm] + Indanyl Glucuronide M1 [periplasm] -> H+ [cytosol] + Indanyl Glucuronide M1 [cytosol]. Glucuronate transport in via proton symport Indanyl Glucuronide M1, periplasmatic, no gene assigned.
- Indinavir [cytosol] -> Indinavir [periplasm]. beta-glucuronidase reaction product export Indinavir, periplasmatic, no gene assigned.
- Indinavir [extracellular space] <-> Indinavir [periplasm]. Indinavir diffusion extracellular to periplasm, no gene assigned.
- Isethionic acid [extracellular space] <-> Isethionic acid [periplasm]. Isethionic acid diffusion extracellular to periplasm, no gene assigned.
- ATP [cytosol] + H2O [cytosol] + Isethionic acid [periplasm] -> ADP [cytosol] + H+ [cytosol] + Isethionic acid [cytosol] + phosphate [cytosol]. isethionate transport via ABC system, periplasmatic, no gene assigned.
- Isoniazid [extracellular space] <-> Isoniazid [periplasm]. Isoniazid diffusion extracellular to periplasm, no gene assigned.
- Isoniazid [periplasm] <-> Isoniazid [cytosol]. Isoniazid permease, periplasmatic, no gene assigned.
- Isosorbide 5-Mononitrate 2-Beta-D-Glucuronide [extracellular space] <-> Isosorbide 5-Mononitrate 2-Beta-D-Glucuronide [periplasm]. Isosorbide 5-Mononitrate 2-Beta-D-Glucuronide diffusion extracellular to periplasm, no gene assigned.
- H+ [periplasm] + Isosorbide 5-Mononitrate 2-Beta-D-Glucuronide [periplasm] -> H+ [cytosol] + Isosorbide 5-Mononitrate 2-Beta-D-Glucuronide [cytosol]. Glucuronate transport in via proton symport Isosorbide 5-Mononitrate 2-Beta-D-Glucuronide, periplasmatic, no gene assigned.
- Isosorbide 5-Mononitrate [cytosol] -> Isosorbide 5-Mononitrate [periplasm]. beta-glucuronidase reaction product export Isosorbide 5-Mononitrate, periplasmatic, no gene assigned.
- Isosorbide 5-Mononitrate [extracellular space] <-> Isosorbide 5-Mononitrate [periplasm]. Isosorbide 5-Mononitrate  diffusion extracellular to periplasm, no gene assigned.
- Ketoprofen Glucuronide [extracellular space] <-> Ketoprofen Glucuronide [periplasm]. Ketoprofen Glucuronide diffusion extracellular to periplasm, no gene assigned.
- H+ [periplasm] + Ketoprofen Glucuronide [periplasm] -> H+ [cytosol] + Ketoprofen Glucuronide [cytosol]. Glucuronate transport in via proton symport Ketoprofen Glucuronide, periplasmatic, no gene assigned.
- Ketoprofen (2-(3-Benzoylphenyl)Propionic Acid) [cytosol] -> Ketoprofen (2-(3-Benzoylphenyl)Propionic Acid) [periplasm]. beta-glucuronidase reaction product export Ketoprofen (2-(3-Benzoylphenyl)Propionic Acid), periplasmatic, no gene assigned.
- Ketoprofen (2-(3-Benzoylphenyl)Propionic Acid) [extracellular space] <-> Ketoprofen (2-(3-Benzoylphenyl)Propionic Acid) [periplasm]. Ketoprofen (2-(3-Benzoylphenyl)Propionic Acid) diffusion extracellular to periplasm, no gene assigned.
- potassium [extracellular space] <-> potassium [periplasm]. potassium diffusion extracellular to periplasm, no gene assigned.
- potassium [periplasm] <-> potassium [cytosol]. potassium transport via uniport reversible (facilitated diffusion), periplasmatic, no gene assigned.
- H+ [periplasm] + potassium [cytosol] -> H+ [cytosol] + potassium [periplasm]. potassium proton antiporter irreversible, periplasmatic, no gene assigned.
- Lactulose [extracellular space] <-> Lactulose [periplasm]. Lactulose diffusion extracellular to periplasm, no gene assigned.
- H+ [periplasm] + Lactulose [periplasm] <-> H+ [cytosol] + Lactulose [cytosol]. Lactulose transport via proton symport, periplasmatic, no gene assigned.
- D-lactate [extracellular space] <-> D-lactate [periplasm]. D-lactate diffusion extracellular to periplasm, no gene assigned.
- H+ [periplasm] + D-lactate [periplasm] <-> H+ [cytosol] + D-lactate [cytosol]. D-Lactate Transport via Proton Symport, periplasmatic, no gene assigned.
- L-lactate [extracellular space] <-> L-lactate [periplasm]. L-lactate diffusion extracellular to periplasm, no gene assigned.
- H+ [periplasm] + L-lactate [periplasm] <-> H+ [cytosol] + L-lactate [cytosol]. L-Lactate Reversible Transport via Proton Symport, periplasmatic, no gene assigned.
- Lactose [extracellular space] <-> Lactose [periplasm]. Lactose diffusion extracellular to periplasm, no gene assigned.
- ATP [cytosol] + H2O [cytosol] + Lactose [periplasm] -> ADP [cytosol] + H+ [cytosol] + Lactose [cytosol] + phosphate [cytosol]. lactose transport via ABC system (import), periplasmatic, no gene assigned.
- H+ [periplasm] + Lactose [periplasm] <-> H+ [cytosol] + Lactose [cytosol]. Lactose transport via proton symport, periplasmatic, no gene assigned.
- L-cysteate(1-) [extracellular space] <-> L-cysteate(1-) [periplasm]. L-cysteate(1-) diffusion extracellular to periplasm, no gene assigned.
- L-cysteate(1-) [periplasm] + ATP [cytosol] + H2O [cytosol] -> L-cysteate(1-) [cytosol] + ADP [cytosol] + H+ [cytosol] + phosphate [cytosol]. L-cysteate transport via ABC system, periplasmatic, no gene assigned.
- L-leucine [extracellular space] <-> L-leucine [periplasm]. L-leucine diffusion extracellular to periplasm, no gene assigned.
- ATP [cytosol] + H2O [cytosol] + L-leucine [periplasm] -> ADP [cytosol] + H+ [cytosol] + L-leucine [cytosol] + phosphate [cytosol]. L-leucine transport via ABC system, periplasmatic, no gene assigned.
- H+ [periplasm] + L-leucine [periplasm] <-> H+ [cytosol] + L-leucine [cytosol]. L-leucine reversible transport via proton symport, periplasmatic, no gene assigned.
- Losartan-E3174/ losartan-M6 [cytosol] -> Losartan-E3174/ losartan-M6 [periplasm]. beta-glucuronidase reaction product export Losartan-E3174/ losartan-M6, periplasmatic, no gene assigned.
- Losartan-E3174/ losartan-M6 [extracellular space] <-> Losartan-E3174/ losartan-M6 [periplasm]. Losartan-E3174/ losartan-M6 diffusion extracellular to periplasm, no gene assigned.
- Losartan-N1-glucuronide [extracellular space] <-> Losartan-N1-glucuronide [periplasm]. Losartan-N1-glucuronide diffusion extracellular to periplasm, no gene assigned.
- H+ [periplasm] + Losartan-N1-glucuronide [periplasm] -> H+ [cytosol] + Losartan-N1-glucuronide [cytosol]. Glucuronate transport in via proton symport Losartan-N1-glucuronide, periplasmatic, no gene assigned.
- Losartan-M4 (glucuronide derivative) [extracellular space] <-> Losartan-M4 (glucuronide derivative) [periplasm]. Losartan-M4 (glucuronide derivative) diffusion extracellular to periplasm, no gene assigned.
- H+ [periplasm] + Losartan-M4 (glucuronide derivative) [periplasm] -> H+ [cytosol] + Losartan-M4 (glucuronide derivative) [cytosol]. Glucuronate transport in via proton symport Losartan-M4 (glucuronide derivative), periplasmatic, no gene assigned.
- Losartan-N2-glucuronide / Losartan-M7 [extracellular space] <-> Losartan-N2-glucuronide / Losartan-M7 [periplasm]. Losartan-N2-glucuronide / Losartan-M7 diffusion extracellular to periplasm, no gene assigned.
- H+ [periplasm] + Losartan-N2-glucuronide / Losartan-M7 [periplasm] -> H+ [cytosol] + Losartan-N2-glucuronide / Losartan-M7 [cytosol]. Glucuronate transport in via proton symport Losartan-N2-glucuronide / Losartan-M7, periplasmatic, no gene assigned.
- Losartan [cytosol] -> Losartan [periplasm]. beta-glucuronidase reaction product export Losartan, periplasmatic, no gene assigned.
- Losartan [extracellular space] <-> Losartan [periplasm]. Losartan diffusion extracellular to periplasm, no gene assigned.
- Glycodeoxycholic Acid [extracellular space] <-> Glycodeoxycholic Acid [periplasm]. Glycodeoxycholic Acid diffusion extracellular to periplasm, no gene assigned.
- Maltohexaose [extracellular space] <-> Maltohexaose [periplasm]. Maltohexaose diffusion extracellular to periplasm, no gene assigned.
- ATP [cytosol] + H2O [cytosol] + Maltohexaose [periplasm] -> ADP [cytosol] + H+ [cytosol] + Maltohexaose [cytosol] + phosphate [cytosol]. maltohexaose transport via ABC system, periplasmatic, no gene assigned.
- maltotriose [extracellular space] <-> maltotriose [periplasm]. maltotriose diffusion extracellular to periplasm, no gene assigned.
- ATP [cytosol] + H2O [cytosol] + maltotriose [periplasm] -> ADP [cytosol] + H+ [cytosol] + maltotriose [cytosol] + phosphate [cytosol]. Maltotriose transport via ABC system, periplasmatic (EC 3.6.3), no gene assigned.
- Maltose [extracellular space] <-> Maltose [periplasm]. Maltose diffusion extracellular to periplasm, no gene assigned.
- ATP [cytosol] + H2O [cytosol] + Maltose [periplasm] -> ADP [cytosol] + H+ [cytosol] + Maltose [cytosol] + phosphate [cytosol]. maltose transport via ABC system, periplasmatic (EC 3.6.3.19), no gene assigned.
- Maltose [periplasm] + Phosphoenolpyruvate [cytosol] -> Maltose 6-phosphate [cytosol] + Pyruvate [cytosol]. maltose transport via PEP:Pyr PTS, periplasmatic, no gene assigned.
- L-malate [extracellular space] <-> L-malate [periplasm]. (S)-malate(2-) diffusion extracellular to periplasm, no gene assigned.
- 2 H+ [periplasm] + L-malate [periplasm] -> 2 H+ [cytosol] + L-malate [cytosol]. Malate transport via proton symport (2 H), periplasmatic, no gene assigned.
- H+ [periplasm] + L-malate [periplasm] <-> H+ [cytosol] + L-malate [cytosol]. L-malate reversible transport via proton symport, periplasmatic, no gene assigned.
- D-Mannose 6-phosphate [extracellular space] <-> D-Mannose 6-phosphate [periplasm]. D-Mannose 6-phosphate diffusion extracellular to periplasm, no gene assigned.
- D-Mannose 6-phosphate [periplasm] + 2 phosphate [cytosol] -> D-Mannose 6-phosphate [cytosol] + 2 phosphate [periplasm]. Mannose-6-phosphate transport via phosphate antiport, periplasmatic, no gene assigned.
- mannotriose (beta-1,4) [extracellular space] <-> mannotriose (beta-1,4) [periplasm]. mannotriose (beta-1,4) diffusion extracellular to periplasm, no gene assigned.
- ATP [cytosol] + H2O [cytosol] + mannotriose (beta-1,4) [periplasm] -> ADP [cytosol] + H+ [cytosol] + mannotriose (beta-1,4) [cytosol] + phosphate [cytosol]. mannotriose transport via ABC transporter, periplasmatic, no gene assigned.
- D-Mannose [extracellular space] <-> D-Mannose [periplasm]. D-Mannose diffusion extracellular to periplasm, no gene assigned.
- ATP [cytosol] + H2O [cytosol] + D-Mannose [periplasm] -> ADP [cytosol] + H+ [cytosol] + D-Mannose [cytosol] + phosphate [cytosol]. mannose transport via ABC transporter, periplasmatic, no gene assigned.
- D-Mannose [periplasm] + Phosphoenolpyruvate [cytosol] -> D-Mannose 6-phosphate [cytosol] + Pyruvate [cytosol]. D-mannose transport via PEP:Pyr PTS, periplasmatic, no gene assigned.
- Midazolam-Glucuronide [extracellular space] <-> Midazolam-Glucuronide [periplasm]. Midazolam-Glucuronide diffusion extracellular to periplasm, no gene assigned.
- H+ [periplasm] + Midazolam-Glucuronide [periplasm] -> H+ [cytosol] + Midazolam-Glucuronide [cytosol]. Glucuronate transport in via proton symport Midazolam-glucuronide, periplasmatic, no gene assigned.
- Midazolam Glucuronide [extracellular space] <-> Midazolam Glucuronide [periplasm]. Midazolam Glucuronide diffusion extracellular to periplasm, no gene assigned.
- H+ [periplasm] + Midazolam Glucuronide [periplasm] -> H+ [cytosol] + Midazolam Glucuronide [cytosol]. Glucuronate transport in via proton symport Midazolam Glucuronide, periplasmatic, no gene assigned.
- Midazolam [cytosol] -> Midazolam [periplasm]. beta-glucuronidase reaction product export Midazolam, periplasmatic, no gene assigned.
- Midazolam [extracellular space] <-> Midazolam [periplasm]. Midazolam diffusion extracellular to periplasm, no gene assigned.
- methanol [extracellular space] <-> methanol [periplasm]. methanol diffusion extracellular to periplasm, no gene assigned.
- methanol [periplasm] <-> methanol [cytosol]. Methanol Diffusion, periplasmatic, no gene assigned.
- L-methionyl-L-alanine [extracellular space] <-> L-methionyl-L-alanine [periplasm]. L-methionyl-L-alanine diffusion extracellular to periplasm, no gene assigned.
- ATP [cytosol] + H2O [cytosol] + L-methionyl-L-alanine [periplasm] -> ADP [cytosol] + H+ [cytosol] + L-methionyl-L-alanine [cytosol] + phosphate [cytosol]. L-methionyl-L-alanine transport via ABC system, periplasmatic, no gene assigned.
- L-methionine-R-sulfoxide [extracellular space] <-> L-methionine-R-sulfoxide [periplasm]. L-methionine-R-sulfoxide diffusion extracellular to periplasm, no gene assigned.
- ATP [cytosol] + H2O [cytosol] + L-methionine-R-sulfoxide [periplasm] -> ADP [cytosol] + H+ [cytosol] + L-methionine-R-sulfoxide [cytosol] + phosphate [cytosol]. L-methionine R-oxide transport via ABC system, periplasmatic, no gene assigned.
- L-Methionine Sulfoxide [extracellular space] <-> L-Methionine Sulfoxide [periplasm]. L-Methionine Sulfoxide diffusion extracellular to periplasm, no gene assigned.
- ATP [cytosol] + H2O [cytosol] + L-Methionine Sulfoxide [periplasm] -> ADP [cytosol] + H+ [cytosol] + L-Methionine Sulfoxide [cytosol] + phosphate [cytosol]. L-methionine S-oxide transport via ABC system, periplasmatic, no gene assigned.
- D-Methionine [extracellular space] <-> D-Methionine [periplasm]. D-Methionine diffusion extracellular to periplasm, no gene assigned.
- ATP [cytosol] + H2O [cytosol] + D-Methionine [periplasm] -> ADP [cytosol] + H+ [cytosol] + D-Methionine [cytosol] + phosphate [cytosol]. D-methionine transport via ABC system, periplasmatic, no gene assigned.
- L-methionine [extracellular space] <-> L-methionine [periplasm]. L-methionine diffusion extracellular to periplasm, no gene assigned.
- ATP [cytosol] + H2O [cytosol] + L-methionine [periplasm] -> ADP [cytosol] + H+ [cytosol] + L-methionine [cytosol] + phosphate [cytosol]. L-methionine transport via ABC system, periplasmatic, no gene assigned.
- magnesium [extracellular space] <-> magnesium [periplasm]. magnesium diffusion extracellular to periplasm, no gene assigned.
- ATP [cytosol] + H2O [cytosol] + magnesium [periplasm] -> ADP [cytosol] + H+ [cytosol] + magnesium [cytosol] + phosphate [cytosol]. magnesium transport via ABC system, periplasmatic, no gene assigned.
- magnesium [cytosol] <-> magnesium [periplasm]. magnesium transport in/out via permease (no H+), periplasmatic, no gene assigned.
- Misonidazole Glucuronide [extracellular space] <-> Misonidazole Glucuronide [periplasm]. Misonidazole Glucuronide diffusion extracellular to periplasm, no gene assigned.
- H+ [periplasm] + Misonidazole Glucuronide [periplasm] -> H+ [cytosol] + Misonidazole Glucuronide [cytosol]. Glucuronate transport in via proton symport Misonidazole Glucuronide, periplasmatic, no gene assigned.
- Misonidazole [cytosol] -> Misonidazole [periplasm]. beta-glucuronidase reaction product export Misonidazole, periplasmatic, no gene assigned.
- Misonidazole [extracellular space] <-> Misonidazole [periplasm]. Misonidazole diffusion extracellular to periplasm, no gene assigned.
- Menaquinone 8 [cytosol] <-> Menaquinone 8 [periplasm]. Menaquinone Secretion/ Uptake (Menaquinone 8), periplasmatic, no gene assigned.
- Menaquinone 8 [extracellular space] <-> Menaquinone 8 [periplasm]. Menaquinone 8 diffusion extracellular to periplasm, no gene assigned.
- Mn2+ [extracellular space] <-> Mn2+ [periplasm]. Mn2+ diffusion extracellular to periplasm, no gene assigned.
- ATP [cytosol] + H2O [cytosol] + Mn2+ [periplasm] -> ADP [cytosol] + H+ [cytosol] + Mn2+ [cytosol] + phosphate [cytosol]. manganese transport via ABC system, periplasmatic, no gene assigned.
- H+ [periplasm] + Mn2+ [periplasm] -> H+ [cytosol] + Mn2+ [cytosol]. manganese transport in via proton symport, periplasmatic, no gene assigned.
- D-Mannitol [extracellular space] <-> D-Mannitol [periplasm]. D-Mannitol diffusion extracellular to periplasm, no gene assigned.
- D-Mannitol [periplasm] + Phosphoenolpyruvate [cytosol] -> D-Mannitol 1-phosphate [cytosol] + Pyruvate [cytosol]. mannitol transport via PEP:Pyr PTS, periplasmatic, no gene assigned.
- 3-(n-Morpholino)Propanesulfonic Acid [extracellular space] <-> 3-(n-Morpholino)Propanesulfonic Acid [periplasm]. 3-(n-Morpholino)Propanesulfonic Acid diffusion extracellular to periplasm, no gene assigned.
- ATP [cytosol] + H2O [cytosol] + 3-(n-Morpholino)Propanesulfonic Acid [periplasm] -> ADP [cytosol] + H+ [cytosol] + 3-(n-Morpholino)Propanesulfonic Acid [cytosol] + phosphate [cytosol]. MOPS transport via ABC system, periplasmatic, no gene assigned.